One subsystem of AGORA2 Enterococcus faecalis 599, a genome-scale metabolic model of Enterococcus faecalis 599, version 2.01: 7 reactions and 7 genes.

1. UDP-apiose:apigenin 7-O-beta-D-glucoside 2-O-beta-D-apiofuranosyltransferase
   Apigenin 7-O-beta-D-glucoside + UDP-apiose ⇌ Apigenin 7-O-[beta-D-apiosyl-(1->2)-beta-D-glucoside] + proton + UDP  (cytosol)
   Genes: HMPREF1327_RS04285

2. ATP:L-arabinose 1-phosphotransferase
   L-arabinose + ATP ⇌ ADP + beta-L-Arabinose 1-phosphate  (cytosol)
   Genes: HMPREF1327_RS11970 or WP_002377912.1

3. Digalacturonate hydrolase
   Digalacturonate + Water ⇌ 2 D-Galacturonate  (cytosol)
   Genes: HMPREF1327_RS15250 or WP_002378332.1

4. Beta-2-1 fructan degradation, extracellular, EC 3.2.1.65
   2 Water + Kestose (2 fru, 1 glc inulin-type fructo-oligosaccharide) → 2 D-Fructose + D-glucose  (extracellular space)

5. Beta-2-1 fructan degradation, extracellular, EC 3.2.1.65
   4 Water + Kestopentaose (4 fru, 1 glc inulin-type fructo-oligosaccharide) → 4 D-Fructose + D-glucose  (extracellular space)

6. Beta-2-1 fructan degradation, extracellular, EC 3.2.1.65
   3 Water + Kestotetraose (3 fru, 1 glc inulin-type fructo-oligosaccharide) → 3 D-Fructose + D-glucose  (extracellular space)

7. sucrose hydrolyzing enzyme, EC 3.2.1.26
   Water + Sucrose → D-Fructose + D-glucose  (cytosol)
   Genes: WP_002378331.1 or WP_002401370.1

Subsystem: Plant polysaccharide degradation